Butanoate metabolism - Salmonella enterica subsp. enterica serovar Typhi P-stx-12
KEGG pathway sex00650
Organism: Salmonella enterica subsp. enterica serovar Typhi P-stx-12 (Prokaryotes > Bacteria > Enterobacteria > Salmonella)
Projected from a reference pathway through KEGG orthologs, so not all of it need apply to this organism.
Only part of this genome's gene assignments is listed here.
Class: Metabolism > Carbohydrate metabolism

GABA (gamma-Aminobutyrate) shunt (module M00027, partly present):
1) L-Glutamate => 4-Aminobutanoate. Reaction R00261.
2) 4-Aminobutanoate <=> Succinate semialdehyde. 4-Aminobutanoate + 2-Oxoglutarate <=> Succinate semialdehyde + L-Glutamate (R01648, EC 2.6.1.19). Catalysed by 4-aminobutyrate aminotransferase / (S)-3-amino-2-methylpropionate transaminase / 5-aminovalerate transaminase: STBHUCCB_28290.
3) Succinate semialdehyde => Succinate. Succinate semialdehyde + NAD+ + H2O <=> Succinate + NADH + H+ (R00713, EC 1.2.1.16, 1.2.1.24). Catalysed by succinate-semialdehyde dehydrogenase / glutarate-semialdehyde dehydrogenase: STBHUCCB_28280; succinate-semialdehyde dehydrogenase: STBHUCCB_15360. Alternatively: Succinate semialdehyde + NADP+ + H2O <=> Succinate + NADPH + H+ (R00714, EC 1.2.1.16, 1.2.1.79). Catalysed by succinate-semialdehyde dehydrogenase / glutarate-semialdehyde dehydrogenase: STBHUCCB_28280; succinate-semialdehyde dehydrogenase: STBHUCCB_15360.

Further reactions:
  Acetyl-CoA <=> Acetoacetyl-CoA. 2 Acetyl-CoA <=> CoA + Acetoacetyl-CoA (R00238, EC 2.3.1.9). Catalysed by acetyl-CoA C-acetyltransferase: STBHUCCB_30890.
  Succinate <=> Fumarate. Quinone + Succinate <=> Hydroquinone + Fumarate (R02164, EC 1.3.5.1). Catalysed by succinate dehydrogenase flavoprotein subunit: STBHUCCB_22690; succinate dehydrogenase iron-sulfur subunit: STBHUCCB_22680; succinate dehydrogenase flavoprotein subunit: STBHUCCB_46490; succinate dehydrogenase iron-sulfur subunit: STBHUCCB_46480; succinate dehydrogenase subunit D: STBHUCCB_46460.
  Pyruvate => Acetyl-CoA. Acetyl-CoA + Formate <=> CoA + Pyruvate (R00212, EC 2.3.1.54). Catalysed by formate C-acetyltransferase: STBHUCCB_20780, STBHUCCB_33430.
  Pyruvate => (S)-2-Acetolactate. (S)-2-Acetolactate + CO2 <=> 2 Pyruvate (R00226, EC 2.2.1.6). Catalysed by acetolactate synthase I/II/III large subunit: STBHUCCB_1350, STBHUCCB_35820, STBHUCCB_39220; acetolactate synthase I/III small subunit: STBHUCCB_1360, STBHUCCB_39230; acetolactate synthase II small subunit: STBHUCCB_35810.
  Pyruvate => Acetyl-CoA. 2 Reduced ferredoxin + Acetyl-CoA + CO2 + 2 H+ <=> 2 Oxidized ferredoxin + Pyruvate + CoA (R01196, EC 1.2.7.1). Catalysed by pyruvate-ferredoxin/flavodoxin oxidoreductase: STBHUCCB_16520.
  Butanal => Butanoyl-CoA. Butanal + CoA + NAD+ <=> Butanoyl-CoA + NADH + H+ (R01172, EC 1.2.1.10). Catalysed by acetaldehyde dehydrogenase / alcohol dehydrogenase: STBHUCCB_17650.
  Crotonoyl-CoA <=> (S)-3-Hydroxybutanoyl-CoA. (S)-3-Hydroxybutanoyl-CoA <=> Crotonoyl-CoA + H2O (R03026, EC 4.2.1.17). Catalysed by 3-hydroxyacyl-CoA dehydrogenase / enoyl-CoA hydratase / 3-hydroxybutyryl-CoA epimerase: STBHUCCB_5130; 3-hydroxyacyl-CoA dehydrogenase / enoyl-CoA hydratase / 3-hydroxybutyryl-CoA epimerase / enoyl-CoA isomerase: STBHUCCB_35030.
  (S)-3-Hydroxybutanoyl-CoA <=> Acetoacetyl-CoA. (S)-3-Hydroxybutanoyl-CoA + NAD+ <=> Acetoacetyl-CoA + NADH + H+ (R01975, EC 1.1.1.35). Catalysed by 3-hydroxyacyl-CoA dehydrogenase / enoyl-CoA hydratase / 3-hydroxybutyryl-CoA epimerase: STBHUCCB_5130; 3-hydroxyacyl-CoA dehydrogenase / enoyl-CoA hydratase / 3-hydroxybutyryl-CoA epimerase / enoyl-CoA isomerase: STBHUCCB_35030.
  (S)-3-Hydroxybutanoyl-CoA <=> (R)-3-Hydroxybutanoyl-CoA (R03276, EC 5.1.2.3). Catalysed by 3-hydroxyacyl-CoA dehydrogenase / enoyl-CoA hydratase / 3-hydroxybutyryl-CoA epimerase: STBHUCCB_5130; 3-hydroxyacyl-CoA dehydrogenase / enoyl-CoA hydratase / 3-hydroxybutyryl-CoA epimerase / enoyl-CoA isomerase: STBHUCCB_35030.
  4-Hydroxybutanoic acid <=> Succinate semialdehyde. 4-Hydroxybutanoic acid + NAD+ <=> Succinate semialdehyde + NADH + H+ (R01644, EC 1.1.1.61). Catalysed by 4-hydroxybutyrate dehydrogenase / sulfolactaldehyde 3-reductase: STBHUCCB_37870.
  Glutaconyl-1-CoA => Crotonoyl-CoA. Glutaconyl-1-CoA <=> Crotonoyl-CoA + CO2 (R03028, EC 1.3.8.6, 7.2.4.5). Catalysed by carboxybiotin decarboxylase: STBHUCCB_34540, STBHUCCB_650.
